superpathway of pyrimidine deoxyribonucleotides de novo biosynthesis (E. coli) in an organism that the file does not name
Subsystem of halo_metacycmodel_80 (Halo-GEM), a genome-scale metabolic model of an organism that the file does not name. It holds 10 reactions and 8 genes.

reaction | equation | compartment | EC | gene rule | PMID
RXN0-722: 2'-deoxyuridine 5'-diphosphate:oxidized NrdH glutaredoxin-like protein oxidoreductase;UDP reductase | Reduced-NrdH-Proteins + UDP -> dUDP + Oxidized-NrdH-Proteins + H2O | system | 1.17.4.1 | g0304 | -
DUDPKIN-RXN: dUDP kinase | ATP + dUDP -> ADP + dUTP | system | 2.7.4.6 | g2611 | -
DUTP-PYROP-RXN: dUTP diphosphatase;dUTP pyrophosphohydrolase;deoxyuridine 5'-triphosphate nucleotidohydrolase;deoxyuridine triphosphatase | dUTP + H2O -> dUMP + diphosphate + H+ | system | 3.6.1.23, 3.6.1.9 | g2441 | -
THYMIDYLATESYN-RXN: dTMP synthase;thymidylate synthase;5,10-methylenetetrahydrofolate:dUMP C-methyltransferase | dUMP + (-)CH2H4folate -> DIHYDROFOLATE-GLU-N + dTMP | system | 2.1.1.45 | g0598 | -
DTMPKI-RXN: thymidylate kinase;dTMP kinase | ATP + dTMP -> ADP + dTDP | system | 2.7.4.12, 2.7.4.13, 2.7.4.9 | g0316 | -
DTDPKIN-RXN: dTDP kinase | ATP + dTDP -> ADP + dTTP | system | 2.7.4.6 | g1134 or g2611 | -
RIBONUCLEOSIDE-DIP-REDUCTII-RXN: 2'-deoxycytidine diphosphate:oxidized NrdH glutaredoxin-like protein oxidoreductase;CDP reductase | CDP + Reduced-NrdH-Proteins -> dCDP + Oxidized-NrdH-Proteins + H2O | system | 1.17.4.1 | g0304 | -
DCDPKIN-RXN: dCDP kinase | ATP + dCDP -> ADP + dCTP | system | 2.7.4.6 | g1134 or g2611 | -
DCTP-DEAM-RXN: dCTP deaminase | dCTP + H+ + H2O -> ammonium + dUTP | system | 3.5.4.13 | g3654 | -
CDPREDUCT-RXN: CDP reductase | CDP + Red-Thioredoxin -> dCDP + Ox-Thioredoxin + H2O | system | 1.17.4.1 | g2066 | -